One subsystem of Path2Models BMID000000142731, a genome-scale metabolic model of Helicobacter pylori (strain India7): 1 reaction and 1 gene.
The model assigns no subsystems; reactions are grouped by the KEGG pathway of their KEGG reaction, so a group may be only a fragment of its pathway. Arrows are two-way because the pipeline did not curate directions.

1. Acylamide aminohydrolase, EC 3.5.1.13, 3.5.1.4, 3.5.5.1
   H2O + benzamide <=> NH4(+) + benzoate  (intracellular)
   Genes: HPIN_01340

Subsystem: Aminobenzoate degradation